Carbon fixation in photosynthetic organisms - Dickeya fangzhongdai ND14b
KEGG pathway ced00710
Organism: Dickeya fangzhongdai ND14b (Prokaryotes > Bacteria > Enterobacteria > Dickeya)
Projected from a reference pathway through KEGG orthologs, so not all of it need apply to this organism.
Class: Metabolism > Energy metabolism

[CAM (Crassulacean acid metabolism), dark (module M00168, complete in this genome)]
1. Phosphoenolpyruvate + CO2 => Oxaloacetate. Orthophosphate + Oxaloacetate <=> H2O + Phosphoenolpyruvate + CO2 (R00345, EC 4.1.1.31). Catalysed by phosphoenolpyruvate carboxylase: LH89_11310.
2. Oxaloacetate => (S)-Malate. (S)-Malate + NAD+ <=> Oxaloacetate + NADH + H+ (R00342, EC 1.1.1.37). Catalysed by malate dehydrogenase: LH89_09235.

[Reductive pentose phosphate cycle (Calvin cycle) (module M00165, partly present)]
1. CO2 + D-Ribulose 1,5-bisphosphate => 3-Phospho-D-glycerate. Reaction R00024. No gene is listed for this step.
2. 3-Phospho-D-glycerate => 3-Phospho-D-glyceroyl phosphate. ATP + 3-Phospho-D-glycerate <=> ADP + 3-Phospho-D-glyceroyl phosphate (R01512, EC 2.7.2.3). Catalysed by phosphoglycerate kinase: LH89_15580.
3. 3-Phospho-D-glyceroyl phosphate => D-Glyceraldehyde 3-phosphate. D-Glyceraldehyde 3-phosphate + Orthophosphate + NAD+ <=> 3-Phospho-D-glyceroyl phosphate + NADH + H+ (R01061, EC 1.2.1.12). Catalysed by glyceraldehyde 3-phosphate dehydrogenase (phosphorylating): LH89_01940.
4. D-Glyceraldehyde 3-phosphate <=> Glycerone phosphate (R01015, EC 5.3.1.1). Catalysed by triosephosphate isomerase (TIM): LH89_13560.
5. D-Glyceraldehyde 3-phosphate + Glycerone phosphate => D-Fructose 1,6-bisphosphate. D-Fructose 1,6-bisphosphate <=> Glycerone phosphate + D-Glyceraldehyde 3-phosphate (R01068, EC 4.1.2.13). Catalysed by fructose-bisphosphate aldolase, class II: LH89_15585.
6. D-Fructose 1,6-bisphosphate => D-Fructose 6-phosphate. D-Fructose 1,6-bisphosphate + H2O <=> D-Fructose 6-phosphate + Orthophosphate (R00762, EC 3.1.3.11). Catalysed by fructose-1,6-bisphosphatase II: LH89_13580; fructose-1,6-bisphosphatase I: LH89_15510.
7. D-Fructose 6-phosphate + D-Glyceraldehyde 3-phosphate <=> D-Erythrose 4-phosphate + D-Xylulose 5-phosphate (R01067, EC 2.2.1.1). Catalysed by transketolase: LH89_02165, LH89_15570.
8. D-Erythrose 4-phosphate + Glycerone phosphate => Sedoheptulose 1,7-bisphosphate. Sedoheptulose 1,7-bisphosphate <=> Glycerone phosphate + D-Erythrose 4-phosphate (R01829, EC 4.1.2.13). Catalysed by fructose-bisphosphate aldolase, class II: LH89_15585.
9. From the product of step 7: D-Erythrose 4-phosphate + D-Fructose 6-phosphate => Sedoheptulose 7-phosphate + D-Glyceraldehyde 3-phosphate. Sedoheptulose 7-phosphate + D-Glyceraldehyde 3-phosphate <=> D-Erythrose 4-phosphate + D-Fructose 6-phosphate (R08575, EC 2.2.1.2). Catalysed by transaldolase: LH89_02170, LH89_08080, LH89_15700.
10. From the product of step 8: Sedoheptulose 1,7-bisphosphate => Sedoheptulose 7-phosphate. Reaction R01845. No gene is listed for this step.
11. Sedoheptulose 7-phosphate + D-Glyceraldehyde 3-phosphate <=> D-Ribose 5-phosphate + D-Xylulose 5-phosphate (R01641, EC 2.2.1.1). Catalysed by transketolase: LH89_02165, LH89_15570.
12. D-Ribose 5-phosphate <=> D-Ribulose 5-phosphate (R01056, EC 5.3.1.6). Catalysed by ribose 5-phosphate isomerase A: LH89_15610; ribose 5-phosphate isomerase B: LH89_02175.
13. From the product of step 11: D-Xylulose 5-phosphate => D-Ribulose 5-phosphate. D-Ribulose 5-phosphate <=> D-Xylulose 5-phosphate (R01529, EC 5.1.3.1). Catalysed by ribulose-phosphate 3-epimerase: LH89_14395.
14. D-Ribulose 5-phosphate => D-Ribulose 1,5-bisphosphate. ATP + D-Ribulose 5-phosphate <=> ADP + D-Ribulose 1,5-bisphosphate (R01523, EC 2.7.1.19). Catalysed by phosphoribulokinase: LH89_14500.

[Further reactions]
  Oxaloacetate => Phosphoenolpyruvate. ATP + Oxaloacetate <=> ADP + Phosphoenolpyruvate + CO2 (R00341, EC 4.1.1.49). Catalysed by phosphoenolpyruvate carboxykinase (ATP): LH89_14315.
  (S)-Malate <=> Pyruvate + CO2. (S)-Malate + NADP+ <=> Pyruvate + CO2 + NADPH + H+ (R00216, EC 1.1.1.40). Catalysed by malate dehydrogenase (oxaloacetate-decarboxylating)(NADP+): LH89_08075.

[Compounds on the reference map, across all species]
H2O; CO2; Pyruvate; Oxaloacetate; L-Alanine; L-Aspartate; Phosphoenolpyruvate; D-Fructose 6-phosphate; Glycerone phosphate; D-Ribose 5-phosphate; D-Glyceraldehyde 3-phosphate; (S)-Malate; 3-Phospho-D-glycerate; D-Ribulose 5-phosphate; D-Xylulose 5-phosphate; 3-Phospho-D-glyceroyl phosphate; D-Erythrose 4-phosphate; D-Fructose 1,6-bisphosphate; Sedoheptulose 1,7-bisphosphate; D-Ribulose 1,5-bisphosphate; Sedoheptulose 7-phosphate

[Modules complete in this genome]
  CAM (Crassulacean acid metabolism), dark (M00168)

[Related pathways]
  Glycolysis / Gluconeogenesis; Phenylalanine, tyrosine and tryptophan biosynthesis; Glyoxylate and dicarboxylate metabolism; Other carbon fixation pathways
